One subsystem of 747.973 (emmamglass/PATHGENN), a genome-scale metabolic model of Pasteurella multocida: 12 reactions and 17 genes.
The model file names no subsystems; reactions are grouped by the subsystem or pathway that their identifiers have in BiGG, VMH, KEGG or MetaCyc, so a group may be only a fragment of its pathway.
Identifiers like ccv:CCV52592_0433 are KEGG genes, often of other species, which seem to stand in for this genome's matching genes.

reaction | equation | compartment | EC | gene rule | PMID
Malate Dehydrogenase (Nad) | L-Malate + NAD <=> NADH + Oxaloacetate + H+ | cytosol | 1.1.1.299, 1.1.1.37 | pdag:4362423_00924 | -
Citrate Synthase | Acetyl-CoA + Oxaloacetate + H2O => CoA + Citrate + H+ | cytosol | 2.3.3.1, 2.3.3.16, 2.3.3.3 | pdag:4362423_00901 | -
Aconitate Hydratase | Citrate <=> H2O + cis-Aconitate | cytosol | 4.2.1.3, 4.2.1.4 | pdag:4362423_01146 | -
Aconitate Hydratase, Cytoplasmic, Putative / Citrate Hydro-Lyase/Aconitase, Putative | cis-Aconitate + H2O <=> Isocitrate | cytosol | 4.2.1.3 | pdag:4362423_01146 | -
Isocitrate:Nadp+ Oxidoreductase | Isocitrate + NADP <=> NADPH + H+ + Oxalosuccinate | cytosol | 1.1.1.42 | pdag:4362423_01687 | -
IDH (ambiguous) | Oxalosuccinate + H+ => CO2 + 2-Oxoglutarate | cytosol | 1.1.1.42, 4.1.1.- | pdag:4362423_01687 | -
2-Oxoglutarate Dehydrogenase E1 Component, Putative / Oxoglutarate Decarboxylase, Putative / Alpha-Ketoglutaric Dehydrogenase, Putative | 2-Oxoglutarate + TPP + H+ => 3-Carboxy-1-hydroxypropyl-ThPP + CO2 | cytosol | 1.2.4.2 | pdag:4362423_00900 | -
2-oxoglutarate dehydrogenase E1 component, putative / oxoglutarate decarboxylase, putative / alpha-ketoglutaric dehydrogenase, putative | 3-Carboxy-1-hydroxypropyl-ThPP + Enzyme N6-(lipoyl)lysine <=> S-Succinyldihydrolipoamide-E + TPP | cytosol | 1.2.4.2 | pdag:4362423_00900 | -
2-oxoacid dehydrogenase family protein | Succinyl-CoA + Dihydrolipoamide-E <=> S-Succinyldihydrolipoamide-E + CoA | cytosol | 2.3.1.61 | pdag:4362423_00899 | -
Succinate Thiokinase | Succinate + ATP + CoA <=> Succinyl-CoA + ADP + Phosphate | cytosol | 6.2.1.5 | pdag:4362423_00897 or pdag:4362423_00898 | -
Fumarate Hydratase | L-Malate <=> H2O + Fumarate | cytosol | 4.2.1.2 | ccv:CCV52592_0433 or pdag:4362423_01106 | -
Complex_II | Succinate + Q <=> QH2 + Fumarate | cytosol | 1.3.5.1 | pdag:4362423_01152 or pdag:4362423_01150 or pdag:4362423_01151 or lhk:LHK_02418 or caba:SBC2_75270 or hpr:PARA_05120 or pdag:4362423_01149 | -

Subsystem: Citrate cycle (TCA cycle)